Organism: Homo sapiens
Category: Metabolic

Summary
A triglyceride (TG, triacylglycerol, TAG, or triacylglyceride) is an ester derived from glycerol and three fatty acids. Triglycerides are the main constituents of body fat in humans and other animals, as well as vegetable fat. They are also present in the blood to enable the bidirectional transference of adipose fat and blood glucose from the liver, and are a major component of human skin oils. (Wikipedia) De novo biosynthesis of triglycerides is also known as the phosphatidic acid pathway, and it is mainly associated with the liver and adipose tissue. All membrane-localized enzymes are coloured dark green in the image. First, dihydroxyacetone phosphate (or glycerone phosphate) from glycolysis is used by the cytosolic enzyme glycerol-3-phosphate dehydrogenase [NAD(+)] to synthesize sn-glycerol 3-phosphate. Second, the mitochondrial outer membrane enzyme glycerol-3-phosphate acyltransferase esterifies an acyl-group to the sn-1 position of sn-glycerol 3-phosphate to form 1-acyl-sn-glycerol 3-phosphate (lysophosphatidic acid or LPA). The next three steps are localized to the endoplasmic reticulum membrane. The enzyme 1-acyl-sn-glycerol-3-phosphate acyltransferase converts LPA into phosphatidic acid (1,2-diacyl-sn-glycerol 3-phosphate) by esterifying an acyl-group to the sn-2 position of the glycerol backbone. Next, magnesium-dependent phosphatidate phosphatase catalyzes the conversion of phosphatidic acid into diacylglycerol. Last, the enzyme diacylglycerol O-acyltransferase synthesizes triacylglycerol from diacylglycerol and a fatty acyl-CoA.

Reactions
1. NADH + Dihydroxyacetone phosphate + Hydrogen Ion => NAD + Glycerol 3-phosphate; enzyme: Glycerol-3-phosphate dehydrogenase [NAD(+)], cytoplasmic (GPD1)
2. Octanoyl-CoA + Glycerol 3-phosphate => Coenzyme A + LPA(8:0/0:0); enzyme: Glycerol-3-phosphate acyltransferase 1, mitochondrial (GPAM)
3. LPA(8:0/0:0) + Anteisopentacosanoyl-CoA => Coenzyme A + PA(8:0/a-25:0); enzyme: 1-acyl-sn-glycerol-3-phosphate acyltransferase alpha (AGPAT1)
4. PA(8:0/a-25:0) + Water => DG(8:0/a-25:0/0:0) + Phosphate; enzyme: Phosphatidate phosphatase LPIN1 (LPIN1)
5. Eicosanoyl-CoA + DG(8:0/a-25:0/0:0) => Coenzyme A + TG(8:0/a-25:0/20:0); enzyme: Diacylglycerol O-acyltransferase 1 (DGAT1)

Linked pathways
Glycolysis via Dihydroxyacetone phosphate

Proteins
Glycerol-3-phosphate acyltransferase 1, mitochondrial (GPAM, Q9HCL2); Glycerol-3-phosphate dehydrogenase [NAD(+)], cytoplasmic (GPD1, P21695); 1-acyl-sn-glycerol-3-phosphate acyltransferase alpha (AGPAT1, Q99943); Diacylglycerol O-acyltransferase 1 (DGAT1, O75907); Phosphatidate phosphatase LPIN1 (LPIN1, Q14693)

Metabolites
Anteisopentacosanoyl-CoA; Coenzyme A; DG(8:0/a-25:0/0:0); Dihydroxyacetone phosphate; Eicosanoyl-CoA; Glycerol 3-phosphate; Hydrogen Ion; LPA(8:0/0:0); NAD; NADH; Octanoyl-CoA; PA(8:0/a-25:0); Phosphate; TG(8:0/a-25:0/20:0); Water

References
PMID 18238778, PMID 21873652, PMID 16214399, PMID 8944226, PMID 24549054, PMID 7772607, PMID 14702039, PMID 17974005

Pathway: De Novo Triacylglycerol Biosynthesis TG(8:0/a-25:0/20:0) (SMP0037497, PW038400)